AGORA2 Escherichia coli H30: Sulfur metabolism
Organism: Escherichia coli H30
12 reactions and 21 genes.

- S-Alkyl-L-cysteine S-oxide ⇌ 2-aminoacrylic acid + Alkyl sulfenate in the cytosol. S-Alkyl-L-cysteine S-oxide alkyl-sulfenate-lyase, encoded by WP_001302355.1 or ECH30_RS0119910.
- 2 Aryl thiol + Hydroperoxide ⇌ Water + alcohol + Oxidized thiol-containing reductant (R-S-S-R) in the cytosol. thiol-containing-reductant:hydroperoxide oxidoreductase, encoded by WP_000152320.1 or WP_001068682.1.
- Water + S-Methyl-3-phospho-1-thio-D-glycerate ⇌ proton + S-Methyl-1-thio-D-glycerate + hydrogenphosphate in the cytosol. S-Methyl-3-phospho-1-thio-D-glycerate phosphohydrolase, encoded by WP_000032691.1 or ECH30_RS0118195.
- hydrogenphosphate + Sulfoacetaldehyde → Acetyl phosphate + proton + Sulfite in the cytosol. Sulfoacetaldehyde acetyltransferase (EC 2.3.3.15), encoded by WP_001285914.1 or ECH30_RS0110415.
- 5 proton + 3 Nicotinamide adenine dinucleotide phosphate - reduced + Sulfite → 3 Water + Hydrogen sulfide + 3 Nicotinamide adenine dinucleotide phosphate in the cytosol. sulfite reductase (NADPH2) (EC 1.8.1.2), encoded by 869673.3.4418_15.peg or 869673.3.4419_14.peg.
- 2 Reduced glutathione + thiosulfate(2-) ⇌ Oxidized glutathione + Hydrogen sulfide + Sulfite in the cytosol. Thiosulfate thiol sulfurtransferase, encoded by WP_000144581.1.
- hydrogen cyanide + thiosulfate(2-) ⇌ proton + Sulfite + thiocyanate in the cytosol. Thiosulfate Sulfurtransferase (EC 2.8.1.1), encoded by ECH30_RS0117990.
- ATP + GTP + Water + sulfate → 5-adenylyl sulfate(2-) + GDP + hydrogenphosphate + Diphosphate in the cytosol. Sulfate adenyltransferase (EC 2.7.7.4), encoded by (ECH30_RS0121325 or WP_000372111.1) and ECH30_RS0121330.
- 2-Oxoglutarate + O2 + Taurine → Aminoacetaldehyde + Carbon dioxide + proton + Sulfite + Succinate in the cytosol. Taurine dioxygenase (EC 1.14.11.17), encoded by ECH30_RS0110235.
- Reduced FMN + O2 + Taurine → Aminoacetaldehyde + FMN + Water + proton + Sulfite in the cytosol. FMN-dependent monooxygenase taurine, encoded by ECH30_RS0107150 or WP_000055981.1.
- Water + Phosphoadenosine phosphosulfate + Reduced thioredoxin → AMP + 2 proton + hydrogenphosphate + Sulfite + Oxidized thioredoxin in the cytosol. AMP,sulfite:thioredoxin-disulfide oxidoreductase(adenosine-5-phosphosulfate-forming) (EC 1.8.4.10), encoded by unknown gene and ECH30_RS0121270.
- proton + Nicotinamide adenine dinucleotide phosphate - reduced + Oxidized thioredoxin ⇌ Nicotinamide adenine dinucleotide phosphate + Reduced thioredoxin in the cytosol. Thioredoxin reductase (EC 1.8.1.9), encoded by ECH30_RS0107385 or WP_000537418.1.